Fatty acid synthesis in Bacillus subtilis subsp. subtilis str. 168
Subsystem of PaL2_transposed_filled_constrained (YahyaFarooqi/AntiGEM), a genome-scale metabolic model of Bacillus subtilis subsp. subtilis str. 168. It holds 7 reactions and 9 genes.
The model file names no subsystems; reactions are grouped by the subsystem or pathway that their identifiers have in BiGG, VMH, KEGG or MetaCyc, so a group may be only a fragment of its pathway.

1. B-ketoacyl synthetase (Iso-C14:0) (KAS1), EC 2.3.1.41
   14 H+ + Isobutyryl-CoA + 5 Malonyl CoA + 10 Nicotinamide adenine dinucleotide phosphate - reduced → 5 CO2 + 6 Coenzyme A + Fatty acid (Iso-C14:0) + 4 H2O + 10 Nicotinamide adenine dinucleotide phosphate  (cytosol)
   Genes: (fabD and fabF and fabG and fabHA and fabI and ycsD) or (fabD and fabF and fabG and fabHB and fabL and fabZ)

2. B-ketoacyl synthetase (octadecanoate) (KAS13), EC 2.3.1.41
   Acetyl-CoA + 23 H+ + 8 Malonyl CoA + 16 Nicotinamide adenine dinucleotide phosphate - reduced → 8 CO2 + 9 Coenzyme A + 7 H2O + 16 Nicotinamide adenine dinucleotide phosphate + Octadecanoate (n-C18:0)  (cytosol)
   Genes: (fabD and fabF and fabG and fabHA and fabI and ycsD) or (fabD and fabF and fabG and fabHB and fabL and fabZ)

3. B-ketoacyl synthetase (Iso-C15:0) (KAS3), EC 2.3.1.41
   14 H+ + Isovaleryl-CoA + 5 Malonyl CoA + 10 Nicotinamide adenine dinucleotide phosphate - reduced → 5 CO2 + 6 Coenzyme A + Fatty acid (Iso-C15:0) + 4 H2O + 10 Nicotinamide adenine dinucleotide phosphate  (cytosol)
   Genes: (fabD and fabF and fabG and fabHB and fabL and fabZ) or (fabD and fabF and fabG and fabHA and fabI and ycsD)

4. B-ketoacyl synthetase (Anteiso-C15:0) (KAS4), EC 2.3.1.41
   2-Methylbutanoyl-CoA + 14 H+ + 5 Malonyl CoA + 10 Nicotinamide adenine dinucleotide phosphate - reduced → 5 CO2 + 6 Coenzyme A + Fatty acid (Anteiso-C15:0) + 4 H2O + 10 Nicotinamide adenine dinucleotide phosphate  (cytosol)
   Genes: (fabD and fabF and fabG and fabHA and fabI and ycsD) or (fabD and fabF and fabG and fabHB and fabL and fabZ)

5. B-ketoacyl synthetase (Iso-C16:0) (KAS6), EC 2.3.1.41
   17 H+ + Isobutyryl-CoA + 6 Malonyl CoA + 12 Nicotinamide adenine dinucleotide phosphate - reduced → 6 CO2 + 7 Coenzyme A + Fatty acid (iso-C16:0) + 5 H2O + 12 Nicotinamide adenine dinucleotide phosphate  (cytosol)
   Genes: (fabD and fabF and fabG and fabHA and fabI and ycsD) or (fabD and fabF and fabG and fabHB and fabL and fabZ)

6. B-ketoacyl synthetase (Iso-C17:0) (KAS11), EC 2.3.1.41
   17 H+ + Isovaleryl-CoA + 6 Malonyl CoA + 12 Nicotinamide adenine dinucleotide phosphate - reduced → 6 CO2 + 7 Coenzyme A + Fatty acid (Iso-C17:0) + 5 H2O + 12 Nicotinamide adenine dinucleotide phosphate  (cytosol)
   Genes: (fabD and fabF and fabG and fabHA and fabI and ycsD) or (fabD and fabF and fabG and fabHB and fabL and fabZ)

7. B-ketoacyl synthetase (Anteiso-C17:0) (KAS12), EC 2.3.1.41
   2-Methylbutanoyl-CoA + 17 H+ + 6 Malonyl CoA + 12 Nicotinamide adenine dinucleotide phosphate - reduced → 6 CO2 + 7 Coenzyme A + Fatty acid (Anteiso-C17:0) + 5 H2O + 12 Nicotinamide adenine dinucleotide phosphate  (cytosol)
   Genes: (fabD and fabF and fabG and fabI and ycsD) or (fabD and fabF and fabG and fabHB and fabL and fabZ)

Genes: fabD, fabF, fabG, fabHA, fabI, ycsD, fabHB, fabL, fabZ